# Amino sugar and nucleotide sugar metabolism - Enterobacter kobei DSM 13645
KEGG pathway ekb00520
Organism: Enterobacter kobei DSM 13645 (Prokaryotes > Bacteria > Enterobacteria > Enterobacter)
Derived from the reference map by orthology, which does not show that the pathway is active here.
Class: Metabolism > Carbohydrate metabolism

UDP-MurNAc biosynthesis, Fru-6P => UDP-MurNAc (module M00995, complete in this genome):
Step 1: D-Fructose 6-phosphate => D-Glucosamine 6-phosphate. L-Glutamine + D-Fructose 6-phosphate <=> L-Glutamate + D-Glucosamine 6-phosphate (R00768, EC 2.6.1.16). Catalysed by glutamine---fructose-6-phosphate transaminase (isomerizing): BFV64_23510.
Step 2: D-Glucosamine 6-phosphate <=> alpha-D-Glucosamine 1-phosphate. alpha-D-Glucosamine 1-phosphate <=> D-Glucosamine 6-phosphate (R02060, EC 5.4.2.10). Catalysed by phosphoglucosamine mutase: BFV64_20775.
Step 3: alpha-D-Glucosamine 1-phosphate => N-Acetyl-alpha-D-glucosamine 1-phosphate. Acetyl-CoA + alpha-D-Glucosamine 1-phosphate <=> CoA + N-Acetyl-alpha-D-glucosamine 1-phosphate (R05332, EC 2.3.1.157). Catalysed by bifunctional UDP-N-acetylglucosamine pyrophosphorylase / glucosamine-1-phosphate N-acetyltransferase: BFV64_23505.
Step 4: N-Acetyl-alpha-D-glucosamine 1-phosphate => UDP-N-acetyl-alpha-D-glucosamine. UTP + N-Acetyl-alpha-D-glucosamine 1-phosphate <=> Diphosphate + UDP-N-acetyl-alpha-D-glucosamine (R00416, EC 2.7.7.23). Catalysed by bifunctional UDP-N-acetylglucosamine pyrophosphorylase / glucosamine-1-phosphate N-acetyltransferase: BFV64_23505.
Step 5: UDP-N-acetyl-alpha-D-glucosamine => UDP-N-acetyl-3-(1-carboxyvinyl)-D-glucosamine. Phosphoenolpyruvate + UDP-N-acetyl-alpha-D-glucosamine <=> UDP-N-acetyl-3-(1-carboxyvinyl)-D-glucosamine + Orthophosphate (R00660, EC 2.5.1.7). Catalysed by UDP-N-acetylglucosamine 1-carboxyvinyltransferase: BFV64_20850.
Step 6: UDP-N-acetyl-3-(1-carboxyvinyl)-D-glucosamine => UDP-N-acetylmuramate. UDP-N-acetylmuramate + NAD+ <=> UDP-N-acetyl-3-(1-carboxyvinyl)-D-glucosamine + NADH + H+ (R03191, EC 1.3.1.98). Catalysed by UDP-N-acetylmuramate dehydrogenase: BFV64_22355. Alternatively: UDP-N-acetylmuramate + NADP+ <=> UDP-N-acetyl-3-(1-carboxyvinyl)-D-glucosamine + NADPH + H+ (R03192, EC 1.3.1.98). Catalysed by UDP-N-acetylmuramate dehydrogenase: BFV64_22355.

UDP-Glc biosynthesis, Glc => UDP-Glc (module M00549, complete in this genome):
Step 1: alpha-D-Glucose => alpha-D-Glucose 6-phosphate. ATP + alpha-D-Glucose <=> ADP + alpha-D-Glucose 6-phosphate (R01786, EC 2.7.1.2). Catalysed by glucokinase: BFV64_16035.
Step 2: alpha-D-Glucose 6-phosphate <=> D-Glucose 1-phosphate. D-Glucose 1-phosphate <=> alpha-D-Glucose 6-phosphate (R00959, EC 5.4.2.2). Catalysed by phosphoglucomutase: BFV64_06170.
Step 3: D-Glucose 1-phosphate <=> UDP-glucose. UTP + D-Glucose 1-phosphate <=> Diphosphate + UDP-glucose (R00289, EC 2.7.7.9). Catalysed by UTP--glucose-1-phosphate uridylyltransferase: BFV64_12925, BFV64_14710.

GDP-Man biosynthesis, Fru-6P => GDP-Man (module M01000, complete in this genome):
Step 1: D-Fructose 6-phosphate <=> D-Mannose 6-phosphate. D-Mannose 6-phosphate <=> D-Fructose 6-phosphate (R00772, EC 5.3.1.8). Catalysed by mannose-6-phosphate isomerase: BFV64_10200.
Step 2: D-Mannose 6-phosphate <=> D-Mannose 1-phosphate (R01818, EC 5.4.2.8). Catalysed by phosphomannomutase: BFV64_14700, BFV64_14740, BFV64_22515.
Step 3: D-Mannose 1-phosphate <=> GDP-mannose. GTP + D-Mannose 1-phosphate <=> Diphosphate + GDP-mannose (R00885, EC 2.7.7.13). Catalysed by mannose-1-phosphate guanylyltransferase: BFV64_14705, BFV64_14745.

UDP-Gal biosynthesis, Gal => UDP-Gal (module M00554, complete in this genome):
Step 1: alpha-D-Galactose => alpha-D-Galactose 1-phosphate. ATP + alpha-D-Galactose <=> ADP + alpha-D-Galactose 1-phosphate (R01092, EC 2.7.1.6). Catalysed by galactokinase: BFV64_06430.
Step 2: alpha-D-Galactose 1-phosphate <=> UDP-alpha-D-galactose. UDP-glucose + alpha-D-Galactose 1-phosphate <=> D-Glucose 1-phosphate + UDP-alpha-D-galactose (R00955, EC 2.7.7.12). Catalysed by UDPglucose--hexose-1-phosphate uridylyltransferase: BFV64_06435.

UDP-GlcA/GalA biosynthesis, UDP-Glc => UDP-GlcA => UDP-GalA (module M00999, complete in this genome):
Step 1: UDP-glucose => UDP-glucuronate. UDP-glucose + H2O + 2 NAD+ <=> UDP-glucuronate + 2 NADH + 2 H+ (R00286, EC 1.1.1.22). Catalysed by UDPglucose 6-dehydrogenase: BFV64_14620.
Step 2: UDP-glucuronate <=> UDP-D-galacturonate (R01385, EC 5.1.3.6). Catalysed by UDP-glucuronate 4-epimerase: BFV64_14615.

Further reactions:
- 1,6-Anhydro-N-acetyl-beta-muramate => N-Acetylmuramic acid 6-phosphate. ATP + 1,6-Anhydro-N-acetyl-beta-muramate + H2O <=> ADP + N-Acetylmuramic acid 6-phosphate (R12755, EC 2.7.1.170). Catalysed by anhydro-N-acetylmuramic acid kinase: BFV64_09730.
- N-Acetyl-D-glucosamine => N-Acetyl-D-glucosamine 6-phosphate. ATP + N-Acetyl-D-glucosamine <=> ADP + N-Acetyl-D-glucosamine 6-phosphate (R01201, EC 2.7.1.59). Catalysed by N-acetylglucosamine kinase: BFV64_08685.
- UDP-glucose <=> UDP-alpha-D-galactose (R00291, EC 5.1.3.2). Catalysed by UDP-glucose 4-epimerase: BFV64_06440.
- D-Glucosamine 6-phosphate => D-Fructose 6-phosphate. D-Glucosamine 6-phosphate + H2O <=> D-Fructose 6-phosphate + Ammonia (R00765, EC 3.5.99.6). Catalysed by glucosamine-6-phosphate deaminase: BFV64_06120.
- UDP-N-acetyl-alpha-D-glucosamine <=> UDP-N-acetyl-D-mannosamine (R00420, EC 5.1.3.14). Catalysed by UDP-N-acetylglucosamine 2-epimerase (non-hydrolysing): BFV64_22710.
- Chitin => N-Acetyl-D-glucosamine. Chitin + H2O <=> N-Acetyl-D-glucosamine + Chitin (R01206, EC 3.2.1.14). Catalysed by chitinase: BFV64_09015.
- N-Acetyl-D-mannosamine 6-phosphate <=> N-Acetyl-D-glucosamine 6-phosphate. N-Acetyl-D-glucosamine 6-phosphate <=> N-Acetyl-D-mannosamine 6-phosphate (R02087, EC 5.1.3.9). Catalysed by N-acylglucosamine-6-phosphate 2-epimerase: BFV64_18560.
- N-Acetyl-D-glucosamine 6-phosphate => D-Glucosamine 6-phosphate. N-Acetyl-D-glucosamine 6-phosphate + H2O <=> D-Glucosamine 6-phosphate + Acetate (R02059, EC 3.5.1.25). Catalysed by N-acetylglucosamine-6-phosphate deacetylase: BFV64_06115.
- N-Acetyl-D-glucosamine => N-Acetyl-D-glucosamine 6-phosphate. Protein N(pi)-phospho-L-histidine + N-Acetyl-D-glucosamine <=> Protein histidine + N-Acetyl-D-glucosamine 6-phosphate (R05199, EC 2.7.1.193). Catalysed by sugar PTS system EIIA component: BFV64_16190; N-acetylglucosamine PTS system EIICBA or EIICB component: BFV64_06125.
- Chitin => Chitobiose. Chitin + H2O <=> Chitobiose + Chitin (R02334, EC 3.2.1.14). Catalysed by chitinase: BFV64_09015.
- Chitobiose => N-Acetyl-D-glucosamine. Chitobiose + H2O <=> 2 N-Acetyl-D-glucosamine (R00022, EC 3.2.1.52). Catalysed by beta-N-acetylhexosaminidase: BFV64_08625; hexosaminidase: BFV64_02190.
- N-Acetylmuramic acid 6-phosphate <=> N-Acetyl-D-glucosamine 6-phosphate. (R)-Lactate + N-Acetyl-D-glucosamine 6-phosphate <=> N-Acetylmuramic acid 6-phosphate + H2O (R08555, EC 4.2.1.126). Catalysed by N-acetylmuramic acid 6-phosphate etherase: BFV64_14335, BFV64_16795.
- N-Acetylmuramate => N-Acetylmuramic acid 6-phosphate. N-Acetylmuramate + Protein N(pi)-phospho-L-histidine <=> N-Acetylmuramic acid 6-phosphate + Protein histidine (R08559, EC 2.7.1.192). Catalysed by sugar PTS system EIIA component: BFV64_16190.
- alpha-D-Glucose 6-phosphate <=> beta-D-Fructose 6-phosphate (R02740, EC 5.3.1.9). Catalysed by glucose-6-phosphate isomerase: BFV64_01135.
- alpha-D-Glucose 6-phosphate <=> D-Fructose 6-phosphate (R13199, EC 5.3.1.9). Catalysed by glucose-6-phosphate isomerase: BFV64_01135.
- D-Glucose 1-phosphate <=> ADP-glucose. ATP + D-Glucose 1-phosphate <=> Diphosphate + ADP-glucose (R00948, EC 2.7.7.27). Catalysed by glucose-1-phosphate adenylyltransferase: BFV64_22060.
- 1,4-beta-D-Xylan => D-Xylose. D-Xylose + 1,4-beta-D-Xylan <=> 1,4-beta-D-Xylan + H2O (R01433, EC 3.2.1.37). Catalysed by xylan 1,4-beta-xylosidase: BFV64_02265.
- D-Mannose => D-Mannose 6-phosphate. Protein N(pi)-phospho-L-histidine + D-Mannose <=> Protein histidine + D-Mannose 6-phosphate (R02630, EC 2.7.1.191). Catalysed by mannose PTS system EIIAB component: BFV64_13515; mannose PTS system EIIC component: BFV64_13520; mannose PTS system EIID component: BFV64_13525.
- GDP-L-fucose <=> GDP-4-dehydro-6-deoxy-D-mannose. GDP-L-fucose + NADP+ <=> GDP-4-dehydro-6-deoxy-D-mannose + NADPH + H+ (R05692, EC 1.1.1.271). Catalysed by GDP-L-fucose synthase: BFV64_14760.
- D-Fructose => D-Fructose 6-phosphate. ATP + D-Fructose <=> ADP + D-Fructose 6-phosphate (R00760, EC 2.7.1.4). Catalysed by fructokinase: BFV64_11665.
- D-Glucose => alpha-D-Glucose 6-phosphate. Protein N(pi)-phospho-L-histidine + D-Glucose <=> Protein histidine + alpha-D-Glucose 6-phosphate (R02738, EC 2.7.1.199). Catalysed by sugar PTS system EIIA component: BFV64_16190; glucose PTS system EIICB or EIICBA component: BFV64_08595; maltose/glucose PTS system EIICB component: BFV64_16635, BFV64_18565; glucose PTS system EIICBA or EIICB component: BFV64_05345.

Other genes on the map:
- wecC (BFV64_22705): UDP-N-acetyl-D-mannosamine dehydrogenase [K02472; EC 1.1.1.336]
- BFV64_22140: bifunctional UDP-glucuronic acid oxidase/UDP-4-amino-4-deoxy-L-arabinose formyltransferase [K10011; EC 2.1.2.13, 1.1.1.305]
- BFV64_22150: UDP-4-amino-4-deoxy-L-arabinose--oxoglutarate aminotransferase [K07806; EC 2.6.1.87]
- BFV64_22145: undecaprenyl-phosphate 4-deoxy-4-formamido-L-arabinose transferase [K10012; EC 2.4.2.53]
- BFV64_22135: 4-deoxy-4-formamido-L-arabinose-phosphoundecaprenol deformylase [K13014; EC 3.5.1.-]
- BFV64_14765: GDP-mannose 4,6-dehydratase [K01711; EC 4.2.1.47]

Compounds on the reference map, across all species:
UDP-glucose; D-Glucose; UDP-N-acetyl-alpha-D-glucosamine; UDP-alpha-D-galactose; D-Fructose 6-phosphate; D-Fructose; GDP-mannose; D-Glucose 1-phosphate; CMP-N-acetylneuraminate; N-Acetyl-D-glucosamine; D-Mannose; UDP-glucuronate; D-Xylose; UDP-D-xylose; D-Glucuronate; UDP-N-acetyl-D-galactosamine; D-Arabinose; L-Arabinose; alpha-D-Glucose; N-Acetylneuraminate; D-Mannose 6-phosphate; GDP-L-fucose; D-Glucosamine; D-Galacturonate; D-Glucosamine 6-phosphate; N-Acetyl-D-glucosamine 6-phosphate; GDP-glucose; alpha-D-Galactose 1-phosphate; Chitin; ADP-glucose; CDP-glucose; UDP-D-galacturonate; D-Mannose 1-phosphate; N-Acetyl-D-mannosamine; alpha-D-Glucose 6-phosphate; Pectin; Chitosan; UDP-L-arabinose; GDP-D-mannuronate; alpha-D-Galactose; Ferricytochrome b5; Ferrocytochrome b5; L-Fucose; UDP-N-acetylmuramate; N-Acetyl-D-galactosamine; UDP-N-acetyl-D-mannosamine; CDP-4-dehydro-6-deoxy-D-glucose; GDP-4-dehydro-6-deoxy-D-mannose; UDP-apiose; Chitobiose; CDP-abequose; UDP-L-rhamnose; GDP-L-galactose; 1,4-beta-D-Xylan; Arabinan; N-Acetylmuramate; GDP-6-deoxy-D-talose; L-Fucose 1-phosphate; GDP-6-deoxy-D-mannose; N-Glycoloyl-neuraminate; CDP-3,6-dideoxy-D-glucose; CDP-3,6-dideoxy-D-mannose; CMP-N-glycoloylneuraminate; UDP-alpha-D-galactofuranose; beta-L-Arabinose 1-phosphate; 1-Phospho-alpha-D-galacturonate; UDP-4-dehydro-6-deoxy-D-glucose; N-Acetyl-D-mannosamine 6-phosphate; CDP-4-dehydro-3,6-dideoxy-D-glucose; N-Acetyl-alpha-D-glucosamine 1-phosphate; UDP-N-acetyl-2-amino-2-deoxy-D-glucuronate; UDP-2-acetamido-4-dehydro-2,6-dideoxyglucose; UDP-2-acetamido-4-amino-2,4,6-trideoxy-alpha-D-glucose; UDP-N-acetyl-3-(1-carboxyvinyl)-D-glucosamine; D-Glucuronate 1-phosphate; D-Glucosaminide; alpha-D-Glucosamine 1-phosphate; UDP-N-acetyl-D-mannosaminouronate; N-Acetylneuraminate 9-phosphate; D-Galactosamine 6-phosphate; UDP-6-sulfoquinovose; UDP-N-acetyl-D-galactosaminuronic acid; GDP-L-gulose; UDP-L-Ara4N; UDP-L-Ara4FN; UDP-L-Ara4O; Undecaprenyl phosphate alpha-L-Ara4FN; Undecaprenyl phosphate alpha-L-Ara4N; alpha-D-Arabinopyranose 1-phosphate; N-Acetylmuramic acid 6-phosphate; GDP-D-arabinopyranose; CDP-4-dehydro-3,6-dideoxy-D-glucose epimer; CDP-ascarylose; UDP-4-keto-rhamnose; N-Acetyl-alpha-D-galactosamine 1-phosphate; UDP-L-arabinofuranose; UDP-2,3-diacetamido-2,3-dideoxy-alpha-D-glucuronate; UDP-2,3-diacetamido-2,3-dideoxy-alpha-D-mannuronate; 1,6-Anhydro-N-acetyl-beta-muramate; UDP-2-acetamido-2,6-dideoxy-beta-L-arabino-hexos-4-ulose; UDP-4-amino-4,6-dideoxy-N-acetyl-beta-L-altrosamine; UDP-2,4-bis(acetamido)-2,4,6-trideoxy-beta-L-altropyranose; 2,4-Bis(acetamido)-2,4,6-trideoxy-beta-L-altropyranose; Pseudaminic acid; CMP-pseudaminic acid; UDP-N,N'-diacetylbacillosamine; UDP-2-acetamido-3-amino-2,3-dideoxy-alpha-D-glucuronate; UDP-2-acetamido-2-deoxy-alpha-D-ribo-hex-3-uluronate; N,N'-Diacetyllegionaminate; CMP-N,N'-diacetyllegionaminate; 2,4-Diacetamido-2,4,6-trideoxy-D-mannopyranose; GDP-4-amino-4,6-dideoxy-alpha-D-mannose; GDP-4-acetamido-4,6-dideoxy-alpha-D-mannose; 3-Deoxy-D-glycero-D-galacto-non-2-ulopyranosonate; N-Acetylmuramic acid alpha-1-phosphate; 3-Deoxy-D-glycero-D-galacto-non-2-ulopyranosonate 9-phosphate; CMP-3-deoxy-D-glycero-D-galacto-non-2-ulopyranosonate; alpha-D-Galactosamine 1-phosphate

Modules complete in this genome:
- UDP-Glc biosynthesis, Glc => UDP-Glc (M00549)
- UDP-Gal biosynthesis, Gal => UDP-Gal (M00554)
- UDP-GlcNAc biosynthesis, prokaryotes, Fru-6P => UDP-GlcNAc (M00909)
- UDP-MurNAc biosynthesis, Fru-6P => UDP-MurNAc (M00995)
- UDP-GlcA/GalA biosynthesis, UDP-Glc => UDP-GlcA => UDP-GalA (M00999)
- GDP-Man biosynthesis, Fru-6P => GDP-Man (M01000)

Related pathways:
- Glycolysis / Gluconeogenesis; Pentose and glucuronate interconversions; Fructose and mannose metabolism; Galactose metabolism; Ascorbate and aldarate metabolism; Starch and sucrose metabolism; Polyketide sugar unit biosynthesis; Acarbose and validamycin biosynthesis; Lipopolysaccharide biosynthesis; Peptidoglycan biosynthesis
